D-xylose degradation IV in an organism or community that the file does not name
Subsystem of akk_GCF_000020225.1 (Zhangjyfree/fast-mic-manuscript), a genome-scale metabolic model of an organism or community that the file does not name. It holds 3 reactions and 1 gene.

reaction | equation | compartment | EC | gene rule | PMID
Glycolate:NAD+ oxidoreductase | NAD + Glycolate → H+ + Glyoxalate + NADH | cytosol | 1.1.1.29 | - | -
D-Glycerate:NAD+ 2-oxidoreductase | NAD + Glycerate ⇌ H+ + NADH + Hydroxypyruvate | cytosol | 1.1.1.29 | - | -
D-Xylonate hydro-lyase | D-Xylonate → H2O + 2-Dehydro-3-deoxy-D-xylonate | cytosol | 4.2.1.82 | NC_010655_1_1115 | -